A KEGG organism pathway
Organism: Pseudoduganella chitinolytica (Prokaryotes > Bacteria > Betaproteobacteria > Pseudoduganella)
Genes are placed on KEGG's reference pathway by orthology. The organism may not use every step.

Reaction sequence 1:
(1) Acetyl-[acyl-carrier protein] + Malonyl-[acyl-carrier protein] => Acetoacetyl-[acp]. Acetyl-[acyl-carrier protein] + Malonyl-[acyl-carrier protein] <=> Acetoacetyl-[acp] + CO2 + Acyl-carrier protein (R04355, EC 2.3.1.179). Catalysed by 3-oxoacyl-[acyl-carrier-protein] synthase II: fabF (PX653_03390).
(2) Acetoacetyl-[acp] => (3R)-3-Hydroxybutanoyl-[acyl-carrier protein]. (3R)-3-Hydroxybutanoyl-[acyl-carrier protein] + NADP+ <=> Acetoacetyl-[acp] + NADPH + H+ (R04533, EC 1.1.1.100). Catalysed by 3-oxoacyl-[acyl-carrier protein] reductase: fabG (PX653_03380), PX653_14545.
(3) (3R)-3-Hydroxybutanoyl-[acyl-carrier protein] => But-2-enoyl-[acyl-carrier protein]. (3R)-3-Hydroxybutanoyl-[acyl-carrier protein] <=> But-2-enoyl-[acyl-carrier protein] + H2O (R04428, EC 4.2.1.59). Catalysed by 3-hydroxyacyl-[acyl-carrier-protein] dehydratase: fabZ (PX653_05260).
(4) But-2-enoyl-[acyl-carrier protein] => Butyryl-[acp]. Butyryl-[acp] + NAD+ <=> But-2-enoyl-[acyl-carrier protein] + NADH + H+ (R04429, EC 1.3.1.9). Catalysed by enoyl-[acyl-carrier protein] reductase I: fabI (PX653_11010). Alternatively: Butyryl-[acp] + NADP+ <=> But-2-enoyl-[acyl-carrier protein] + NADPH + H+ (R04430, EC 1.3.1.10). Catalysed by enoyl-[acyl-carrier protein] reductase I: fabI.
(5) Butyryl-[acp] + Malonyl-[acyl-carrier protein] => 3-Oxohexanoyl-[acp]. Butyryl-[acp] + Malonyl-[acyl-carrier protein] <=> 3-Oxohexanoyl-[acp] + CO2 + Acyl-carrier protein (R04952, EC 2.3.1.179). Catalysed by 3-oxoacyl-[acyl-carrier-protein] synthase II: fabF.
(6) 3-Oxohexanoyl-[acp] => (3R)-3-Hydroxyhexanoyl-[acyl-carrier protein]. (3R)-3-Hydroxyhexanoyl-[acyl-carrier protein] + NADP+ <=> 3-Oxohexanoyl-[acp] + NADPH + H+ (R04953, EC 1.1.1.100). Catalysed by 3-oxoacyl-[acyl-carrier protein] reductase: fabG, PX653_14545.
(7) (3R)-3-Hydroxyhexanoyl-[acyl-carrier protein] => trans-Hex-2-enoyl-[acp]. (3R)-3-Hydroxyhexanoyl-[acyl-carrier protein] <=> trans-Hex-2-enoyl-[acp] + H2O (R04954, EC 4.2.1.59). Catalysed by 3-hydroxyacyl-[acyl-carrier-protein] dehydratase: fabZ.
(8) trans-Hex-2-enoyl-[acp] => Hexanoyl-[acp]. Hexanoyl-[acp] + NAD+ <=> trans-Hex-2-enoyl-[acp] + NADH + H+ (R04955, EC 1.3.1.9). Catalysed by enoyl-[acyl-carrier protein] reductase I: fabI. Alternatively: Hexanoyl-[acp] + NADP+ <=> trans-Hex-2-enoyl-[acp] + NADPH + H+ (R04956, EC 1.3.1.10). Catalysed by enoyl-[acyl-carrier protein] reductase I: fabI.
(9) Hexanoyl-[acp] + Malonyl-[acyl-carrier protein] => 3-Oxooctanoyl-[acp]. Hexanoyl-[acp] + Malonyl-[acyl-carrier protein] <=> 3-Oxooctanoyl-[acp] + CO2 + Acyl-carrier protein (R04957, EC 2.3.1.179). Catalysed by 3-oxoacyl-[acyl-carrier-protein] synthase II: fabF.
(10) 3-Oxooctanoyl-[acp] => (3R)-3-Hydroxyoctanoyl-[acyl-carrier protein]. (3R)-3-Hydroxyoctanoyl-[acyl-carrier protein] + NADP+ <=> 3-Oxooctanoyl-[acp] + NADPH + H+ (R04536, EC 1.1.1.100). Catalysed by 3-oxoacyl-[acyl-carrier protein] reductase: fabG, PX653_14545.
(11) (3R)-3-Hydroxyoctanoyl-[acyl-carrier protein] => trans-Oct-2-enoyl-[acp]. (3R)-3-Hydroxyoctanoyl-[acyl-carrier protein] <=> trans-Oct-2-enoyl-[acp] + H2O (R04537, EC 4.2.1.59). Catalysed by 3-hydroxyacyl-[acyl-carrier-protein] dehydratase: fabZ.
(12) trans-Oct-2-enoyl-[acp] => Octanoyl-[acp]. Octanoyl-[acp] + NAD+ <=> trans-Oct-2-enoyl-[acp] + NADH + H+ (R04958, EC 1.3.1.9). Catalysed by enoyl-[acyl-carrier protein] reductase I: fabI. Alternatively: Octanoyl-[acp] + NADP+ <=> trans-Oct-2-enoyl-[acp] + NADPH + H+ (R04959, EC 1.3.1.10). Catalysed by enoyl-[acyl-carrier protein] reductase I: fabI.
(13) Octanoyl-[acp] + Malonyl-[acyl-carrier protein] => 3-Oxodecanoyl-[acp]. Octanoyl-[acp] + Malonyl-[acyl-carrier protein] <=> 3-Oxodecanoyl-[acp] + CO2 + Acyl-carrier protein (R04960, EC 2.3.1.179). Catalysed by 3-oxoacyl-[acyl-carrier-protein] synthase II: fabF.
(14) 3-Oxodecanoyl-[acp] => (3R)-3-Hydroxydecanoyl-[acyl-carrier protein]. (3R)-3-Hydroxydecanoyl-[acyl-carrier protein] + NADP+ <=> 3-Oxodecanoyl-[acp] + NADPH (R04534, EC 1.1.1.100). Catalysed by 3-oxoacyl-[acyl-carrier protein] reductase: fabG, PX653_14545.
(15) (3R)-3-Hydroxydecanoyl-[acyl-carrier protein] => trans-Dec-2-enoyl-[acp]. (3R)-3-Hydroxydecanoyl-[acyl-carrier protein] <=> trans-Dec-2-enoyl-[acp] + H2O (R04535, EC 4.2.1.59). Catalysed by 3-hydroxyacyl-[acyl-carrier-protein] dehydratase: fabZ.
(16) trans-Dec-2-enoyl-[acp] => Decanoyl-[acp]. Decanoyl-[acp] + NAD+ <=> trans-Dec-2-enoyl-[acp] + NADH + H+ (R04961, EC 1.3.1.9). Catalysed by enoyl-[acyl-carrier protein] reductase I: fabI. Alternatively: Decanoyl-[acp] + NADP+ <=> trans-Dec-2-enoyl-[acp] + NADPH + H+ (R04962, EC 1.3.1.10). Catalysed by enoyl-[acyl-carrier protein] reductase I: fabI.
(17) Decanoyl-[acp] + Malonyl-[acyl-carrier protein] => 3-Oxododecanoyl-[acp]. Decanoyl-[acp] + Malonyl-[acyl-carrier protein] <=> 3-Oxododecanoyl-[acp] + CO2 + Acyl-carrier protein (R04963, EC 2.3.1.179). Catalysed by 3-oxoacyl-[acyl-carrier-protein] synthase II: fabF.
(18) 3-Oxododecanoyl-[acp] => (3R)-3-Hydroxydodecanoyl-[acyl-carrier protein]. (3R)-3-Hydroxydodecanoyl-[acyl-carrier protein] + NADP+ <=> 3-Oxododecanoyl-[acp] + NADPH + H+ (R04964, EC 1.1.1.100). Catalysed by 3-oxoacyl-[acyl-carrier protein] reductase: fabG, PX653_14545.
(19) (3R)-3-Hydroxydodecanoyl-[acyl-carrier protein] => trans-Dodec-2-enoyl-[acp]. (3R)-3-Hydroxydodecanoyl-[acyl-carrier protein] <=> trans-Dodec-2-enoyl-[acp] + H2O (R04965, EC 4.2.1.59). Catalysed by 3-hydroxyacyl-[acyl-carrier-protein] dehydratase: fabZ.
(20) trans-Dodec-2-enoyl-[acp] => Dodecanoyl-[acyl-carrier protein]. Dodecanoyl-[acyl-carrier protein] + NAD+ <=> trans-Dodec-2-enoyl-[acp] + NADH + H+ (R04724, EC 1.3.1.9). Catalysed by enoyl-[acyl-carrier protein] reductase I: fabI. Alternatively: Dodecanoyl-[acyl-carrier protein] + NADP+ <=> trans-Dodec-2-enoyl-[acp] + NADPH + H+ (R04725, EC 1.3.1.10). Catalysed by enoyl-[acyl-carrier protein] reductase I: fabI.
(21) Dodecanoyl-[acyl-carrier protein] + Malonyl-[acyl-carrier protein] => 3-Oxotetradecanoyl-[acp]. Dodecanoyl-[acyl-carrier protein] + Malonyl-[acyl-carrier protein] <=> 3-Oxotetradecanoyl-[acp] + CO2 + Acyl-carrier protein (R04726, EC 2.3.1.179). Catalysed by 3-oxoacyl-[acyl-carrier-protein] synthase II: fabF.
(22) 3-Oxotetradecanoyl-[acp] => (3R)-3-Hydroxytetradecanoyl-[acyl-carrier protein]. (3R)-3-Hydroxytetradecanoyl-[acyl-carrier protein] + NADP+ <=> 3-Oxotetradecanoyl-[acp] + NADPH + H+ (R04566, EC 1.1.1.100). Catalysed by 3-oxoacyl-[acyl-carrier protein] reductase: fabG, PX653_14545.
(23) (3R)-3-Hydroxytetradecanoyl-[acyl-carrier protein] => trans-Tetradec-2-enoyl-[acp]. (3R)-3-Hydroxytetradecanoyl-[acyl-carrier protein] <=> trans-Tetradec-2-enoyl-[acp] + H2O (R04568, EC 4.2.1.59). Catalysed by 3-hydroxyacyl-[acyl-carrier-protein] dehydratase: fabZ.
(24) trans-Tetradec-2-enoyl-[acp] => Tetradecanoyl-[acp]. Tetradecanoyl-[acp] + NAD+ <=> trans-Tetradec-2-enoyl-[acp] + NADH + H+ (R04966, EC 1.3.1.9). Catalysed by enoyl-[acyl-carrier protein] reductase I: fabI. Alternatively: Tetradecanoyl-[acp] + NADP+ <=> trans-Tetradec-2-enoyl-[acp] + NADPH + H+ (R04967, EC 1.3.1.10). Catalysed by enoyl-[acyl-carrier protein] reductase I: fabI.
(25) Tetradecanoyl-[acp] + Malonyl-[acyl-carrier protein] => 3-Oxohexadecanoyl-[acp]. Tetradecanoyl-[acp] + Malonyl-[acyl-carrier protein] <=> 3-Oxohexadecanoyl-[acp] + CO2 + Acyl-carrier protein (R04968, EC 2.3.1.179). Catalysed by 3-oxoacyl-[acyl-carrier-protein] synthase II: fabF.
(26) 3-Oxohexadecanoyl-[acp] => (3R)-3-Hydroxypalmitoyl-[acyl-carrier protein]. (3R)-3-Hydroxypalmitoyl-[acyl-carrier protein] + NADP+ <=> 3-Oxohexadecanoyl-[acp] + NADPH + H+ (R04543, EC 1.1.1.100). Catalysed by 3-oxoacyl-[acyl-carrier protein] reductase: fabG, PX653_14545.
(27) (3R)-3-Hydroxypalmitoyl-[acyl-carrier protein] => trans-Hexadec-2-enoyl-[acp]. (3R)-3-Hydroxypalmitoyl-[acyl-carrier protein] <=> trans-Hexadec-2-enoyl-[acp] + H2O (R04544, EC 4.2.1.59). Catalysed by 3-hydroxyacyl-[acyl-carrier-protein] dehydratase: fabZ.
(28) trans-Hexadec-2-enoyl-[acp] => Hexadecanoyl-[acp]. Hexadecanoyl-[acp] + NAD+ <=> trans-Hexadec-2-enoyl-[acp] + NADH + H+ (R04969, EC 1.3.1.9). Catalysed by enoyl-[acyl-carrier protein] reductase I: fabI. Alternatively: Hexadecanoyl-[acp] + NADP+ <=> trans-Hexadec-2-enoyl-[acp] + NADPH + H+ (R04970, EC 1.3.1.10). Catalysed by enoyl-[acyl-carrier protein] reductase I: fabI.

Reaction sequence 2 (genes listed for only part of it):
(1) Acetyl-CoA => Malonyl-CoA. ATP + Acetyl-CoA + HCO3- <=> ADP + Orthophosphate + Malonyl-CoA (R00742, EC 6.4.1.2). Catalysed by acetyl-CoA carboxylase, biotin carboxylase subunit: accC (PX653_17280); acetyl-CoA carboxylase carboxyl transferase subunit alpha: PX653_10435; acetyl-CoA carboxylase carboxyl transferase subunit beta: accD (PX653_00965); acetyl-CoA carboxylase biotin carboxyl carrier protein: accB (PX653_17275).
(2) Malonyl-CoA => Malonyl-[acyl-carrier protein]. Malonyl-CoA + Acyl-carrier protein <=> CoA + Malonyl-[acyl-carrier protein] (R01626, EC 2.3.1.39). Catalysed by [acyl-carrier-protein] S-malonyltransferase: fabD (PX653_03375).
(3) From the substrate of step 1: Acetyl-CoA => Acetyl-[acyl-carrier protein]. Reaction R01624. No gene is listed for this step.
(4) Acetyl-[acyl-carrier protein] + Malonyl-[acyl-carrier protein] => Acetoacetyl-[acp]. Reaction R04355 (fabF), as in step 1 of reaction sequence 1.
Alternative to steps 3-4: Acetyl-CoA + Malonyl-[acyl-carrier protein] => Acetoacetyl-[acp]. Acetyl-CoA + Malonyl-[acyl-carrier protein] <=> Acetoacetyl-[acp] + CoA + CO2 (R10707, EC 2.3.1.180). Catalysed by 3-oxoacyl-[acyl-carrier-protein] synthase III: PX653_03370.

Reaction sequence 3 (genes listed for only part of it):
(1) Palmitoyl-CoA => trans-Hexadec-2-enoyl-CoA. Palmitoyl-CoA + FAD <=> trans-Hexadec-2-enoyl-CoA + FADH2 (R01279, EC 1.3.8.7). Catalysed by acyl-CoA dehydrogenase: PX653_08605, PX653_20100, PX653_26460.
(2) trans-Hexadec-2-enoyl-CoA <=> (S)-3-Hydroxyhexadecanoyl-CoA. Reaction R04738. No gene is listed for this step.
(3) (S)-3-Hydroxyhexadecanoyl-CoA <=> 3-Oxopalmitoyl-CoA. (S)-3-Hydroxyhexadecanoyl-CoA + NAD+ <=> 3-Oxopalmitoyl-CoA + NADH + H+ (R04737, EC 1.1.1.35). Catalysed by 3-hydroxyacyl-CoA dehydrogenase: PX653_07000, PX653_24910, PX653_26385.
(4) 3-Oxopalmitoyl-CoA <=> Tetradecanoyl-CoA + Acetyl-CoA. Tetradecanoyl-CoA + Acetyl-CoA <=> CoA + 3-Oxopalmitoyl-CoA (R03991, EC 2.3.1.16). Catalysed by acetyl-CoA acyltransferase: PX653_07445, PX653_26390, PX653_24915.
(5) Tetradecanoyl-CoA => trans-Tetradec-2-enoyl-CoA. Tetradecanoyl-CoA + FAD <=> trans-Tetradec-2-enoyl-CoA + FADH2 (R03990, EC 1.3.8.7). Catalysed by acyl-CoA dehydrogenase: PX653_08605, PX653_20100, PX653_26460.
(6) trans-Tetradec-2-enoyl-CoA <=> (S)-3-Hydroxytetradecanoyl-CoA. Reaction R04740. No gene is listed for this step.
(7) (S)-3-Hydroxytetradecanoyl-CoA <=> 3-Oxotetradecanoyl-CoA. (S)-3-Hydroxytetradecanoyl-CoA + NAD+ <=> 3-Oxotetradecanoyl-CoA + NADH (R04739, EC 1.1.1.35). Catalysed by 3-hydroxyacyl-CoA dehydrogenase: PX653_07000, PX653_24910, PX653_26385.
(8) 3-Oxotetradecanoyl-CoA <=> Lauroyl-CoA + Acetyl-CoA. Lauroyl-CoA + Acetyl-CoA <=> CoA + 3-Oxotetradecanoyl-CoA (R03858, EC 2.3.1.16). Catalysed by acetyl-CoA acyltransferase: PX653_07445, PX653_26390, PX653_24915.
(9) Lauroyl-CoA => 2-trans-Dodecenoyl-CoA. Lauroyl-CoA + FAD <=> 2-trans-Dodecenoyl-CoA + FADH2 (R03857, EC 1.3.8.7). Catalysed by acyl-CoA dehydrogenase: PX653_08605, PX653_20100, PX653_26460.
(10) 2-trans-Dodecenoyl-CoA <=> (S)-3-Hydroxydodecanoyl-CoA. Reaction R04170. No gene is listed for this step.
(11) (S)-3-Hydroxydodecanoyl-CoA <=> 3-Oxododecanoyl-CoA. (S)-3-Hydroxydodecanoyl-CoA + NAD+ <=> 3-Oxododecanoyl-CoA + NADH + H+ (R04741, EC 1.1.1.35). Catalysed by 3-hydroxyacyl-CoA dehydrogenase: PX653_07000, PX653_24910, PX653_26385.
(12) 3-Oxododecanoyl-CoA <=> Decanoyl-CoA + Acetyl-CoA. Decanoyl-CoA + Acetyl-CoA <=> CoA + 3-Oxododecanoyl-CoA (R04742, EC 2.3.1.16). Catalysed by acetyl-CoA acyltransferase: PX653_07445, PX653_26390, PX653_24915.
(13) Decanoyl-CoA => trans-Dec-2-enoyl-CoA. Decanoyl-CoA + FAD <=> trans-Dec-2-enoyl-CoA + FADH2 (R04754, EC 1.3.8.7). Catalysed by acyl-CoA dehydrogenase: PX653_08605, PX653_20100, PX653_26460.
(14) trans-Dec-2-enoyl-CoA <=> (S)-Hydroxydecanoyl-CoA. Reaction R04744. No gene is listed for this step.
(15) (S)-Hydroxydecanoyl-CoA <=> 3-Oxodecanoyl-CoA. (S)-Hydroxydecanoyl-CoA + NAD+ <=> 3-Oxodecanoyl-CoA + NADH + H+ (R04743, EC 1.1.1.35). Catalysed by 3-hydroxyacyl-CoA dehydrogenase: PX653_07000, PX653_24910, PX653_26385.
(16) 3-Oxodecanoyl-CoA <=> Octanoyl-CoA + Acetyl-CoA. Octanoyl-CoA + Acetyl-CoA <=> CoA + 3-Oxodecanoyl-CoA (R03778, EC 2.3.1.16). Catalysed by acetyl-CoA acyltransferase: PX653_07445, PX653_26390, PX653_24915.
(17) Octanoyl-CoA => trans-Oct-2-enoyl-CoA. Octanoyl-CoA + FAD <=> trans-Oct-2-enoyl-CoA + FADH2 (R03777, EC 1.3.8.7). Catalysed by acyl-CoA dehydrogenase: PX653_08605, PX653_20100, PX653_26460.
(18) trans-Oct-2-enoyl-CoA <=> (S)-3-Hydroxyoctanoyl-CoA. Reaction R04746. No gene is listed for this step.
(19) (S)-3-Hydroxyoctanoyl-CoA <=> 3-Oxooctanoyl-CoA. (S)-3-Hydroxyoctanoyl-CoA + NAD+ <=> 3-Oxooctanoyl-CoA + NADH + H+ (R04745, EC 1.1.1.35). Catalysed by 3-hydroxyacyl-CoA dehydrogenase: PX653_07000, PX653_24910, PX653_26385.
(20) 3-Oxooctanoyl-CoA <=> Hexanoyl-CoA + Acetyl-CoA. Hexanoyl-CoA + Acetyl-CoA <=> CoA + 3-Oxooctanoyl-CoA (R04747, EC 2.3.1.16). Catalysed by acetyl-CoA acyltransferase: PX653_07445, PX653_26390, PX653_24915.
(21) Hexanoyl-CoA => trans-Hex-2-enoyl-CoA. Hexanoyl-CoA + FAD <=> trans-Hex-2-enoyl-CoA + FADH2 (R04751, EC 1.3.8.1, 1.3.8.7). Catalysed by butyryl-CoA dehydrogenase: PX653_22190; acyl-CoA dehydrogenase: PX653_08605, PX653_20100, PX653_26460.
(22) trans-Hex-2-enoyl-CoA <=> (S)-Hydroxyhexanoyl-CoA. Reaction R04749. No gene is listed for this step.
(23) (S)-Hydroxyhexanoyl-CoA <=> 3-Oxohexanoyl-CoA. (S)-Hydroxyhexanoyl-CoA + NAD+ <=> 3-Oxohexanoyl-CoA + NADH + H+ (R04748, EC 1.1.1.35). Catalysed by 3-hydroxyacyl-CoA dehydrogenase: PX653_07000, PX653_24910, PX653_26385.
(24) 3-Oxohexanoyl-CoA <=> Butanoyl-CoA + Acetyl-CoA. Acetyl-CoA + Butanoyl-CoA <=> CoA + 3-Oxohexanoyl-CoA (R01177, EC 2.3.1.16, 2.3.1.9). Catalysed by acetyl-CoA C-acetyltransferase: PX653_07445, PX653_20760, PX653_22200, PX653_24760, PX653_26390; acetyl-CoA acyltransferase: PX653_07445, PX653_26390, PX653_24915.
(25) Butanoyl-CoA <=> Crotonoyl-CoA. Butanoyl-CoA + FAD <=> FADH2 + Crotonoyl-CoA (R01175, EC 1.3.8.1, 1.3.8.7). Catalysed by butyryl-CoA dehydrogenase: PX653_22190; acyl-CoA dehydrogenase: PX653_08605, PX653_20100, PX653_26460.
(26) Crotonoyl-CoA <=> (S)-3-Hydroxybutanoyl-CoA. Reaction R03026. No gene is listed for this step.
(27) (S)-3-Hydroxybutanoyl-CoA <=> Acetoacetyl-CoA. (S)-3-Hydroxybutanoyl-CoA + NAD+ <=> Acetoacetyl-CoA + NADH + H+ (R01975, EC 1.1.1.35). Catalysed by 3-hydroxyacyl-CoA dehydrogenase: PX653_07000, PX653_24910, PX653_26385.
(28) Acetoacetyl-CoA <=> Acetyl-CoA. 2 Acetyl-CoA <=> CoA + Acetoacetyl-CoA (R00238, EC 2.3.1.16, 2.3.1.9). Catalysed by acetyl-CoA C-acetyltransferase: PX653_07445, PX653_20760, PX653_22200, PX653_24760, PX653_26390; acetyl-CoA acyltransferase: PX653_07445, PX653_26390, PX653_24915.

Further reactions:
Hexadecanoic acid => Palmitoyl-CoA. ATP + Hexadecanoic acid + CoA <=> AMP + Palmitoyl-CoA + Diphosphate (R01280, EC 6.2.1.3). Catalysed by long-chain-fatty-acid---CoA ligase: PX653_00600, PX653_04075, PX653_07645, PX653_20110, PX653_20115, PX653_20975.
Hexadecanoyl-[acp] => 3-Oxostearoyl-[acp]. Hexadecanoyl-[acp] + Malonyl-[acyl-carrier protein] <=> 3-Oxostearoyl-[acp] + Acyl-carrier protein + CO2 (R07762, EC 2.3.1.179). Catalysed by 3-oxoacyl-[acyl-carrier-protein] synthase II: fabF.
3-Oxostearoyl-[acp] => (3R)-3-Hydroxyoctadecanoyl-[acyl-carrier protein]. 3-Oxostearoyl-[acp] + NADPH + H+ <=> (3R)-3-Hydroxyoctadecanoyl-[acyl-carrier protein] + NADP+ (R07763, EC 1.1.1.100). Catalysed by 3-oxoacyl-[acyl-carrier protein] reductase: fabG, PX653_14545.
(3R)-3-Hydroxyoctadecanoyl-[acyl-carrier protein] => (2E)-Octadecenoyl-[acp]. (3R)-3-Hydroxyoctadecanoyl-[acyl-carrier protein] <=> (2E)-Octadecenoyl-[acp] + H2O (R07764, EC 2.3.1.-, 4.2.1.-). Catalysed by 3-hydroxyacyl-[acyl-carrier-protein] dehydratase: fabZ.
(2E)-Octadecenoyl-[acp] => Octadecanoyl-[acyl-carrier protein]. (2E)-Octadecenoyl-[acp] + NADH + H+ <=> Octadecanoyl-[acyl-carrier protein] + NAD+ (R07765, EC 1.3.1.9). Catalysed by enoyl-[acyl-carrier protein] reductase I: fabI.
Links Stearoyl-CoA and Oleoyl-CoA. Stearoyl-CoA + 2 Ferrocytochrome b5 + Oxygen + 2 H+ <=> Oleoyl-CoA + 2 Ferricytochrome b5 + 2 H2O (R02222, EC 1.14.19.1). Catalysed by stearoyl-CoA desaturase (Delta-9 desaturase): PX653_24725, PX653_24730, PX653_24785, PX653_27610.

The pathway described above: Fatty acid metabolism - Pseudoduganella chitinolytica
KEGG pathway tct01212
Class: Pathway map

Modules complete in this genome:
beta-Oxidation, acyl-CoA synthesis (M00086)
Fatty acid biosynthesis, initiation (M00082)
Fatty acid biosynthesis, elongation (M00083)
